One subsystem of AGORA2 Escherichia coli B171, a genome-scale metabolic model of Escherichia coli B171, version 2.01: 126 reactions and 11 genes.

1. 10-methyl-3-oxo-undecanoyl-ACPNADP+ oxidoreductase, EC 1.1.1.100
   10-methyl-3-oxo-undecanoyl-ACP + H+ + NADPH <-> 10-methyl-3-hydroxy-undecanoyl-ACP + NADP+  (cytosol)
   Genes: ECB171_RS05700

2. 12-methyl-3-oxo-tridecanoyl-ACPNADP+ oxidoreductase, EC 1.1.1.100
   12-methyl-3-oxo-tridecanoyl-ACP + H+ + NADPH <-> 12-methyl-3-hydroxy-tridecanoyl-ACP + NADP+  (cytosol)
   Genes: ECB171_RS05700

3. 14-methyl-3-oxo-pentadecanoyl-ACPNADP+ oxidoreductase, EC 1.1.1.100
   14-methyl-3-oxo-pentadecanoyl-ACP + H+ + NADPH <-> 14-methyl-3-hydroxy-pentadecanoyl-ACP + NADP+  (cytosol)
   Genes: ECB171_RS05700

4. 4-methyl-3-oxo-pentanoyl-ACPNADP+ oxidoreductase, EC 1.1.1.100
   4-methyl-3-oxo-pentanoyl-ACP + H+ + NADPH <-> 4-methyl-3-hydroxy-pentanoyl-ACP + NADP+  (cytosol)
   Genes: ECB171_RS05700

5. 6-methyl-3-oxo-heptanoyl-ACPNADP+ oxidoreductase, EC 1.1.1.100
   6-methyl-3-oxo-heptanoyl-ACP + H+ + NADPH <-> 6-methyl-3-hydroxy-heptanoyl-ACP + NADP+  (cytosol)
   Genes: ECB171_RS05700

6. 8-methyl-3-oxo-nonanoyl-ACPNADP+ oxidoreductase, EC 1.1.1.100
   8-methyl-3-oxo-nonanoyl-ACP + H+ + NADPH <-> 8-methyl-3-hydroxy-nonanoyl-ACP + NADP+  (cytosol)
   Genes: ECB171_RS05700

7. 3-methylbutanoyl-ACPmalonyl-[acyl-carrier-protein] C-acyltransferase (decarboxylating), EC 2.3.1.41
   3-methylbutanoyl-ACP,isovaleryl-ACP + H+ + Malonyl-[acyl-carrier protein] -> 5-methyl-3-oxo-hexanoyl-ACP + acyl carrier protein + CO2  (cytosol)

8. 5-methyl-3-oxo-hexanoyl-ACPNADP+ oxidoreductase, EC 1.1.1.100
   5-methyl-3-oxo-hexanoyl-ACP + H+ + NADPH <-> 5-methyl-3-hydroxy-hexanoyl-ACP + NADP+  (cytosol)
   Genes: ECB171_RS05700

9. 5-methyl-3-hydroxy-hexanoyl-ACP hydro-lyase, EC 4.2.1.59
   5-methyl-3-hydroxy-hexanoyl-ACP -> 5-methyl-trans-hex-2-enoyl-ACP + H2O  (cytosol)

10. 5-methyl-trans-hex-2-enoyl-ACPNAD+ oxidoreductase (A-specific), EC 1.3.1.9
   5-methyl-trans-hex-2-enoyl-ACP + H+ + NADH -> 5-methyl-hexanoyl-ACP + NAD+  (cytosol)
   Genes: ECB171_RS01180

11. 5-methyl-hexanoyl-ACPmalonyl-[acyl-carrier-protein] C-acyltransferase (decarboxylating), EC 2.3.1.41
   5-methyl-hexanoyl-ACP + H+ + Malonyl-[acyl-carrier protein] -> 7-methyl-3-oxo-octanoyl-ACP + acyl carrier protein + CO2  (cytosol)

12. 7-methyl-3-oxo-octanoyl-ACPNADP+ oxidoreductase, EC 1.1.1.100
   7-methyl-3-oxo-octanoyl-ACP + H+ + NADPH <-> 7-methyl-3-hydroxy-octanoyl-ACP + NADP+  (cytosol)
   Genes: ECB171_RS05700

13. 7-methyl-3-hydroxy-octanoyl-ACP hydro-lyase, EC 4.2.1.59
   7-methyl-3-hydroxy-octanoyl-ACP -> 7-methyl-trans-oct-2-enoyl-ACP + H2O  (cytosol)

14. 7-methyl-trans-oct-2-enoyl-ACPNAD+ oxidoreductase (A-specific), EC 1.3.1.9
   7-methyl-trans-oct-2-enoyl-ACP + H+ + NADH -> 7-methyl-octanoyl-ACP + NAD+  (cytosol)
   Genes: ECB171_RS01180

15. 7-methyl-octanoyl-ACPmalonyl-[acyl-carrier-protein] C-acyltransferase (decarboxylating), EC 2.3.1.41
   7-methyl-octanoyl-ACP + H+ + Malonyl-[acyl-carrier protein] -> 9-methyl-3-oxo-decanoyl-ACP + acyl carrier protein + CO2  (cytosol)

16. 9-methyl-3-oxo-decanoyl-ACPNADP+ oxidoreductase, EC 1.1.1.100
   9-methyl-3-oxo-decanoyl-ACP + H+ + NADPH <-> 9-methyl-3-hydroxy-decanoyl-ACP + NADP+  (cytosol)
   Genes: ECB171_RS05700

17. 9-methyl-3-hydroxy-decanoyl-ACP hydro-lyase, EC 4.2.1.59
   9-methyl-3-hydroxy-decanoyl-ACP -> 9-methyl-trans-dec-2-enoyl-ACP + H2O  (cytosol)

18. 9-methyl-trans-dec-2-enoyl-ACPNAD+ oxidoreductase (A-specific), EC 1.3.1.9
   9-methyl-trans-dec-2-enoyl-ACP + H+ + NADH -> 9-methyl-decanoyl-ACP + NAD+  (cytosol)
   Genes: ECB171_RS01180

19. 9-methyl-decanoyl-ACPmalonyl-[acyl-carrier-protein] C-acyltransferase (decarboxylating), EC 2.3.1.41
   9-methyl-decanoyl-ACP + H+ + Malonyl-[acyl-carrier protein] -> 11-methyl-3-oxo-dodecanoyl-ACP + acyl carrier protein + CO2  (cytosol)

20. 11-methyl-3-oxo-dodecanoyl-ACPNADP+ oxidoreductase, EC 1.1.1.100
   11-methyl-3-oxo-dodecanoyl-ACP + H+ + NADPH <-> 11-methyl-3-hydroxy-dodecanoyl-ACP + NADP+  (cytosol)
   Genes: ECB171_RS05700

21. 11-methyl-3-hydroxy-dodecanoyl-ACP hydro-lyase, EC 4.2.1.59
   11-methyl-3-hydroxy-dodecanoyl-ACP -> 11-methyl-trans-dodec-2-enoyl-ACP + H2O  (cytosol)

22. 11-methyl-trans-dodec-2-enoyl-ACPNAD+ oxidoreductase (A-specific), EC 1.3.1.9
   11-methyl-trans-dodec-2-enoyl-ACP + H+ + NADH -> 11-methyl-dodecanoyl-ACP + NAD+  (cytosol)
   Genes: ECB171_RS01180

23. 11-methyl-dodecanoyl-ACPmalonyl-[acyl-carrier-protein] C-acyltransferase (decarboxylating), EC 2.3.1.41
   11-methyl-dodecanoyl-ACP + H+ + Malonyl-[acyl-carrier protein] -> 13-methyl-3-oxo-tetra-decanoyl-ACP + acyl carrier protein + CO2  (cytosol)

24. 13-methyl-3-oxo-tetra-decanoyl-ACPNADP+ oxidoreductase, EC 1.1.1.100
   13-methyl-3-oxo-tetra-decanoyl-ACP + H+ + NADPH <-> 13-methyl-3-hydroxy-tetra-decanoyl-ACP + NADP+  (cytosol)
   Genes: ECB171_RS05700

25. 13-methyl-3-hydroxy-tetra-decanoyl-ACP hydro-lyase, EC 4.2.1.59
   13-methyl-3-hydroxy-tetra-decanoyl-ACP -> 13-methyl-trans-tetra-dec-2-enoyl-ACP + H2O  (cytosol)

26. 13-methyl-trans-tetra-dec-2-enoyl-ACPNAD+ oxidoreductase (A-specific), EC 1.3.1.9
   13-methyl-trans-tetra-dec-2-enoyl-ACP + H+ + NADH -> 13-methyl-tetra-decanoyl-ACP + NAD+  (cytosol)
   Genes: ECB171_RS01180

27. 13-methyl-tetra-decanoyl-ACPmalonyl-[acyl-carrier-protein] C-acyltransferase (decarboxylating), EC 2.3.1.41
   13-methyl-tetra-decanoyl-ACP + H+ + Malonyl-[acyl-carrier protein] -> 15-methyl-3-oxo-hexa-decanoyl-ACP + acyl carrier protein + CO2  (cytosol)

28. 15-methyl-3-oxo-hexa-decanoyl-ACPNADP+ oxidoreductase, EC 1.1.1.100
   15-methyl-3-oxo-hexa-decanoyl-ACP + H+ + NADPH <-> 15-methyl-3-hydroxy-hexa-decanoyl-ACP + NADP+  (cytosol)
   Genes: ECB171_RS05700

29. 15-methyl-3-hydroxy-hexa-decanoyl-ACP hydro-lyase, EC 4.2.1.59
   15-methyl-3-hydroxy-hexa-decanoyl-ACP -> 15-methyl-trans-hexa-dec-2-enoyl-ACP + H2O  (cytosol)

30. 15-methyl-trans-hexa-dec-2-enoyl-ACPNAD+ oxidoreductase (A-specific), EC 1.3.1.9
   15-methyl-trans-hexa-dec-2-enoyl-ACP + H+ + NADH -> 15-methyl-hexa-decanoyl-ACP + NAD+  (cytosol)
   Genes: ECB171_RS01180

31. 4-methyl-3-oxo-hexanoyl-ACPmalonyl-[acyl-carrier-protein] C-acyltransferase (decarboxylating), EC 2.3.1.41
   2-methylbutanoyl-ACP,2-methylbutyryl-ACP + H+ + Malonyl-[acyl-carrier protein] -> 4-methyl-3-oxo-hexanoyl-ACP + acyl carrier protein + CO2  (cytosol)

32. 4-methyl-3-oxo-hexanoyl-ACPNADP+ oxidoreductase, EC 1.1.1.100
   4-methyl-3-oxo-hexanoyl-ACP + H+ + NADPH <-> 4-methyl-3-hydroxy-hexanoyl-ACP + NADP+  (cytosol)
   Genes: ECB171_RS05700

33. 4-methyl-3-hydroxy-hexanoyl-ACP hydro-lyase, EC 4.2.1.59
   4-methyl-3-hydroxy-hexanoyl-ACP -> 4-methyl-trans-hex-2-enoyl-ACP + H2O  (cytosol)

34. 4-methyl-trans-hex-2-enoyl-ACPNAD+ oxidoreductase (A-specific), EC 1.3.1.9
   4-methyl-trans-hex-2-enoyl-ACP + H+ + NADH -> 4-methyl-hexanoyl-ACP + NAD+  (cytosol)
   Genes: ECB171_RS01180

35. 4-methyl-hexanoyl-ACPmalonyl-[acyl-carrier-protein] C-acyltransferase (decarboxylating), EC 2.3.1.41
   4-methyl-hexanoyl-ACP + H+ + Malonyl-[acyl-carrier protein] -> 6-methyl-3-oxo-octanoyl-ACP + acyl carrier protein + CO2  (cytosol)

36. 6-methyl-3-oxo-octanoyl-ACPNADP+ oxidoreductase, EC 1.1.1.100
   6-methyl-3-oxo-octanoyl-ACP + H+ + NADPH <-> 6-methyl-3-hydroxy-octanoyl-ACP + NADP+  (cytosol)
   Genes: ECB171_RS05700

37. 6-methyl-3-hydroxy-octanoyl-ACP hydro-lyase, EC 4.2.1.59
   6-methyl-3-hydroxy-octanoyl-ACP -> 6-methyl-trans-oct-2-enoyl-ACP + H2O  (cytosol)

38. 6-methyl-trans-oct-2-enoyl-ACPNAD+ oxidoreductase (A-specific), EC 1.3.1.9
   6-methyl-trans-oct-2-enoyl-ACP + H+ + NADH -> 6-methyl-octanoyl-ACP + NAD+  (cytosol)
   Genes: ECB171_RS01180

39. 6-methyl-octanoyl-ACPmalonyl-[acyl-carrier-protein] C-acyltransferase (decarboxylating), EC 2.3.1.41
   6-methyl-octanoyl-ACP + H+ + Malonyl-[acyl-carrier protein] -> 8-methyl-3-oxo-decanoyl-ACP + acyl carrier protein + CO2  (cytosol)

40. 8-methyl-3-oxo-decanoyl-ACPNADP+ oxidoreductase, EC 1.1.1.100
   8-methyl-3-oxo-decanoyl-ACP + H+ + NADPH <-> 8-methyl-3-hydroxy-decanoyl-ACP + NADP+  (cytosol)
   Genes: ECB171_RS05700

41. 8-methyl-3-hydroxy-decanoyl-ACP hydro-lyase, EC 4.2.1.59
   8-methyl-3-hydroxy-decanoyl-ACP -> 8-methyl-trans-dec-2-enoyl-ACP + H2O  (cytosol)

42. 8-methyl-trans-dec-2-enoyl-ACPNAD+ oxidoreductase (A-specific), EC 1.3.1.9
   8-methyl-trans-dec-2-enoyl-ACP + H+ + NADH -> 8-methyl-decanoyl-ACP + NAD+  (cytosol)
   Genes: ECB171_RS01180

43. 8-methyl-decanoyl-ACPmalonyl-[acyl-carrier-protein] C-acyltransferase (decarboxylating), EC 2.3.1.41
   8-methyl-decanoyl-ACP + H+ + Malonyl-[acyl-carrier protein] -> 10-methyl-3-oxo-dodecanoyl-ACP + acyl carrier protein + CO2  (cytosol)

44. 10-methyl-3-oxo-dodecanoyl-ACPNADP+ oxidoreductase, EC 1.1.1.100
   10-methyl-3-oxo-dodecanoyl-ACP + H+ + NADPH <-> 10-methyl-3-hydroxy-dodecanoyl-ACP + NADP+  (cytosol)
   Genes: ECB171_RS05700

45. 10-methyl-3-hydroxy-dodecanoyl-ACP hydro-lyase, EC 4.2.1.59
   10-methyl-3-hydroxy-dodecanoyl-ACP -> 10-methyl-trans-dodec-2-enoyl-ACP + H2O  (cytosol)

46. 10-methyl-trans-dodec-2-enoyl-ACPNAD+ oxidoreductase (A-specific), EC 1.3.1.9
   10-methyl-trans-dodec-2-enoyl-ACP + H+ + NADH -> 10-methyl-dodecanoyl-ACP + NAD+  (cytosol)
   Genes: ECB171_RS01180

47. 10-methyl-dodecanoyl-ACPmalonyl-[acyl-carrier-protein] C-acyltransferase (decarboxylating), EC 2.3.1.41
   10-methyl-dodecanoyl-ACP + H+ + Malonyl-[acyl-carrier protein] -> 12-methyl-3-oxo-tetra-decanoyl-ACP + acyl carrier protein + CO2  (cytosol)

48. 12-methyl-3-oxo-tetra-decanoyl-ACPNADP+ oxidoreductase, EC 1.1.1.100
   12-methyl-3-oxo-tetra-decanoyl-ACP + H+ + NADPH <-> 12-methyl-3-hydroxy-tetra-decanoyl-ACP + NADP+  (cytosol)
   Genes: ECB171_RS05700

49. 12-methyl-3-hydroxy-tetra-decanoyl-ACP hydro-lyase, EC 4.2.1.59
   12-methyl-3-hydroxy-tetra-decanoyl-ACP -> 12-methyl-trans-tetra-dec-2-enoyl-ACP + H2O  (cytosol)

50. 12-methyl-trans-tetra-dec-2-enoyl-ACPNAD+ oxidoreductase (A-specific), EC 1.3.1.9
   12-methyl-trans-tetra-dec-2-enoyl-ACP + H+ + NADH -> 12-methyl-tetra-decanoyl-ACP + NAD+  (cytosol)
   Genes: ECB171_RS01180

51. 12-methyl-tetra-decanoyl-ACPmalonyl-[acyl-carrier-protein] C-acyltransferase (decarboxylating), EC 2.3.1.41
   12-methyl-tetra-decanoyl-ACP + H+ + Malonyl-[acyl-carrier protein] -> 14-methyl-3-oxo-hexa-decanoyl-ACP + acyl carrier protein + CO2  (cytosol)

52. 14-methyl-3-oxo-hexa-decanoyl-ACPNADP+ oxidoreductase, EC 1.1.1.100
   14-methyl-3-oxo-hexa-decanoyl-ACP + H+ + NADPH <-> 14-methyl-3-hydroxy-hexa-decanoyl-ACP + NADP+  (cytosol)
   Genes: ECB171_RS05700

53. 14-methyl-3-hydroxy-hexa-decanoyl-ACP hydro-lyase, EC 4.2.1.59
   14-methyl-3-hydroxy-hexa-decanoyl-ACP -> 14-methyl-trans-hexa-dec-2-enoyl-ACP + H2O  (cytosol)

54. 14-methyl-trans-hexa-dec-2-enoyl-ACPNAD+ oxidoreductase (A-specific), EC 1.3.1.9
   14-methyl-trans-hexa-dec-2-enoyl-ACP + H+ + NADH -> 14-methyl-hexa-decanoyl-ACP + NAD+  (cytosol)
   Genes: ECB171_RS01180

55. 10-methyl-trans-undec-2-enoyl-ACPNAD+ oxidoreductase (A-specific), EC 1.3.1.9
   10-methyl-trans-undec-2-enoyl-ACP + H+ + NADH -> 10-methyl-undecanoyl-ACP + NAD+  (cytosol)
   Genes: ECB171_RS01180

56. 12-methyl-trans-tridec-2-enoyl-ACPNAD+ oxidoreductase (A-specific), EC 1.3.1.9
   12-methyl-trans-tridec-2-enoyl-ACP + H+ + NADH -> 12-methyl-tridecanoyl-ACP + NAD+  (cytosol)
   Genes: ECB171_RS01180

57. 14-methyl-trans-pentadec-2-enoyl-ACPNAD+ oxidoreductase (A-specific), EC 1.3.1.9
   14-methyl-trans-pentadec-2-enoyl-ACP + H+ + NADH -> 14-methyl-pentadecanoyl-ACP + NAD+  (cytosol)
   Genes: ECB171_RS01180

58. 4-methyl-trans-pent-2-enoyl-ACPNAD+ oxidoreductase (A-specific), EC 1.3.1.9
   4-methyl-trans-pent-2-enoyl-ACP + H+ + NADH -> 4-methyl-pentanoyl-ACP + NAD+  (cytosol)
   Genes: ECB171_RS01180

59. 6-methyl-trans-hept-2-enoyl-ACPNAD+ oxidoreductase (A-specific), EC 1.3.1.9
   6-methyl-trans-hept-2-enoyl-ACP + H+ + NADH -> 6-methyl-heptanoyl-ACP + NAD+  (cytosol)
   Genes: ECB171_RS01180

60. 8-methyl-trans-non-2-enoyl-ACPNAD+ oxidoreductase (A-specific), EC 1.3.1.9
   8-methyl-trans-non-2-enoyl-ACP + H+ + NADH -> 8-methyl-nonanoyl-ACP + NAD+  (cytosol)
   Genes: ECB171_RS01180

61. 3-hydroxyacyl-CoA dehydratase (3-hydroxyisobutyryl-CoA), EC 4.2.1.17
   2-Methylprop-2-enoyl-CoA + H2O -> (S)-3-Hydroxyisobutyryl-CoA  (cytosol)
   Genes: ECB171_RS19690 or ECB171_RS16355

62. 3-hydroxyacyl-CoA ((R)-3-hydroxybutanoyl-CoA), EC 4.2.1.55
   (R)-3-hydroxybutanoyl-CoA(4-) <-> crotonoyl-CoA(4-) + H2O  (cytosol)
   Genes: ECB171_RS05710

63. 3-hydroxyacyl-CoA dehydratase (3-hydroxybutanoyl-CoA), EC 4.2.1.17
   (S)-3-hydroxybutanoyl-CoA(4-) <-> crotonoyl-CoA(4-) + H2O  (cytosol)
   Genes: ECB171_RS16355 or ECB171_RS19690

64. 2-Methylprop-2-enoyl-CoA (2-Methylbut-2-enoyl-CoA), EC 4.2.1.17
   2-methylcrotonoyl-CoA(4-) + H2O <-> (2S,3S)-3-hydroxy-2-methylbutanoyl-CoA(4-)  (cytosol)
   Genes: ECB171_RS19690 or ECB171_RS16355

65. 3-hydroxyacyl-CoA dehydrogenase (2-Methylacetoacetyl-CoA), EC 1.1.1.35
   (2S,3S)-3-hydroxy-2-methylbutanoyl-CoA(4-) + NAD+ <-> 2-methylacetoacetyl-CoA(4-) + H+ + NADH  (cytosol)
   Genes: (unknown gene and (ECB171_RS16355 or ECB171_RS19690)) or (ECB171_RS19690 or ECB171_RS16355)

66. Fatty-Acid- Coenzyme A Ligase (Tetradecanoate), EC 6.2.1.3
   ATP + CoA + tetradecanoate (n-C14:0) -> AMP + Diphosphate + Tetradecanoyl-CoA (n-C14:0CoA)  (cytosol)
   Genes: WP_000758422.1 or ECB171_RS24415

67. C160 Fatty Acid Activation, EC 6.2.1.3
   ATP + CoA + Hexadecanoate (n-C16:0) -> AMP + Palmitoyl-CoA (n-C16:0CoA) + Diphosphate  (cytosol)
   Genes: WP_000758422.1 or ECB171_RS24415

68. Fatty-Acid- Coenzyme A Ligase (Hexadecenoate)
   ATP + CoA + Hexadecenoate (n-C16:1) <-> AMP + Hexadecenoyl-CoA (n-C16:1CoA) + Diphosphate  (cytosol)
   Genes: ECB171_RS24415 or WP_000758422.1

69. C180 Fatty Acid Activation, EC 6.2.1.3
   ATP + CoA + octadecanoate (n-C18:0) -> AMP + Diphosphate + Stearoyl-CoA (n-C18:0CoA)  (cytosol)
   Genes: ECB171_RS24415 or WP_000758422.1

70. C181 Fatty Acid Activation, EC 6.2.1.3
   ATP + CoA + octadecenoate (n-C18:1) -> AMP + Octadecenoyl-CoA (n-C18:1CoA) + Diphosphate  (cytosol)
   Genes: ECB171_RS24415 or WP_000758422.1

71. fatty-acid--CoA ligase (ANTEISO15), EC 6.2.1.3
   ATP + CoA + Fatty acid (Anteiso-C15:0) <-> fa4coa,Anteiso-C15:0 CoA Anteisopentadecanoyl-CoA + AMP + Diphosphate  (cytosol)
   Genes: WP_000758422.1 or ECB171_RS24415

72. fatty-acid--CoA ligase (ANTEISO17), EC 6.2.1.3
   ATP + CoA + Fatty acid (Anteiso-C17:0) <-> fa12coa,Anteiso-C17:0 CoA Anteisoheptadecanoyl-CoA + AMP + Diphosphate  (cytosol)
   Genes: WP_000758422.1 or ECB171_RS24415

73. fatty-acid--CoA ligase (ISO14), EC 6.2.1.3
   ATP + CoA + Fatty acid (Iso-C14:0) <-> AMP + fa1coa,Iso-C14:0 CoA Isotetradecanoyl-CoA + Diphosphate  (cytosol)
   Genes: ECB171_RS24415 or WP_000758422.1

74. fatty-acid--CoA ligase (ISO15), EC 6.2.1.3
   ATP + CoA + Fatty acid (Iso-C15:0) <-> AMP + fa3coa,Iso-C15:0 CoA Isopentadecanoyl-CoA + Diphosphate  (cytosol)
   Genes: ECB171_RS24415 or WP_000758422.1

75. fatty-acid--CoA ligase (ISO16), EC 6.2.1.3
   ATP + CoA + Fatty acid (iso-C16:0) <-> AMP + fa6coa,Iso-C16:0 CoA Isohexadecanoyl-CoA + Diphosphate  (cytosol)
   Genes: ECB171_RS24415 or WP_000758422.1

76. fatty-acid--CoA ligase (ISO17), EC 6.2.1.3
   ATP + CoA + Fatty acid (Iso-C17:0) <-> AMP + fa11coa, Iso-C17:0 CoA Isoheptadecanoyl-CoA + Diphosphate  (cytosol)
   Genes: WP_000758422.1 or ECB171_RS24415

77. 3-hydroxyacyl-CoA dehydrogenase (acetoacetyl-CoA), EC 1.1.1.35
   Acetoacetyl-CoA + H+ + NADH <-> (S)-3-hydroxybutanoyl-CoA(4-) + NAD+  (cytosol)
   Genes: (unknown gene and (ECB171_RS16355 or ECB171_RS19690)) or (ECB171_RS16355 or ECB171_RS19690)

78. 3-hydroxyacyl-CoA dehydrogenase (3-oxohexanoyl-CoA), EC 1.1.1.35
   3-Oxohexanoyl-CoA + H+ + NADH <-> (S)-3-Hydroxyhexanoyl-CoA + NAD+  (cytosol)
   Genes: ((ECB171_RS16355 or ECB171_RS19690) and unknown gene) or (ECB171_RS19690 or ECB171_RS16355)

79. 3-hydroxyacyl-CoA dehydrogenase (3-oxooctanoyl-CoA), EC 1.1.1.35
   3-Oxooctanoyl-CoA + H+ + NADH <-> (S)-3-Hydroxyoctanoyl-CoA + NAD+  (cytosol)
   Genes: (unknown gene and (ECB171_RS16355 or ECB171_RS19690)) or (ECB171_RS16355 or ECB171_RS19690)

80. 3-hydroxyacyl-CoA dehydratase (3-hydroxyoctanoyl-CoA), EC 4.2.1.17
   (S)-3-Hydroxyoctanoyl-CoA <-> H2O + trans-Oct-2-enoyl-CoA  (cytosol)
   Genes: ECB171_RS16355 or ECB171_RS19690

81. 3-hydroxyacyl-CoA dehydrogenase (3-oxodecanoyl-CoA), EC 1.1.1.35
   3-Oxodecanoyl-CoA + H+ + NADH <-> (S)-3-Hydroxydecanoyl-CoA + NAD+  (cytosol)
   Genes: (unknown gene and (ECB171_RS16355 or ECB171_RS19690)) or (ECB171_RS16355 or ECB171_RS19690)

82. 3-hydroxyacyl-CoA dehydratase (3-hydroxydecanoyl-CoA), EC 4.2.1.17
   (S)-3-Hydroxydecanoyl-CoA <-> trans-Dec-2-enoyl-CoA + H2O  (cytosol)
   Genes: ECB171_RS16355 or ECB171_RS19690

83. 3-hydroxyacyl-CoA dehydrogenase (3-oxododecanoyl-CoA), EC 1.1.1.35
   3-Oxododecanoyl-CoA + H+ + NADH <-> (S)-3-Hydroxydodecanoyl-CoA + NAD+  (cytosol)
   Genes: (unknown gene and (ECB171_RS19690 or ECB171_RS16355)) or (ECB171_RS16355 or ECB171_RS19690)

84. 3-hydroxyacyl-CoA dehydratase (3-hydroxydodecanoyl-CoA), EC 4.2.1.17
   (S)-3-Hydroxydodecanoyl-CoA <-> trans-Dodec-2-enoyl-CoA + H2O  (cytosol)
   Genes: ECB171_RS16355 or ECB171_RS19690

85. 3-hydroxyacyl-CoA dehydrogenase (3-oxotetradecanoyl-CoA), EC 1.1.1.35
   3-Oxotetradecanoyl-CoA + H+ + NADH <-> (S)-3-Hydroxytetradecanoyl-CoA + NAD+  (cytosol)
   Genes: (unknown gene and (ECB171_RS16355 or ECB171_RS19690)) or (ECB171_RS16355 or ECB171_RS19690)

86. 3-hydroxyacyl-CoA dehydratase (3-hydroxytetradecanoyl-CoA), EC 4.2.1.17
   (S)-3-Hydroxytetradecanoyl-CoA <-> H2O + trans-Tetradec-2-enoyl-CoA  (cytosol)
   Genes: ECB171_RS19690 or ECB171_RS16355

87. 3-hydroxyacyl-CoA dehydrogenase (3-oxohexadecanoyl-CoA), EC 1.1.1.35
   3-oxopalmitoyl-CoA(4-) + H+ + NADH <-> (S)-3-Hydroxyhexadecanoyl-CoA + NAD+  (cytosol)
   Genes: ((ECB171_RS19690 or ECB171_RS16355) and unknown gene) or (ECB171_RS16355 or ECB171_RS19690)

88. 3-hydroxyacyl-CoA dehydratase (3-hydroxyhexadecanoyl-CoA), EC 4.2.1.17
   (S)-3-Hydroxyhexadecanoyl-CoA <-> H2O + trans-Hexadec-2-enoyl-CoA  (cytosol)
   Genes: ECB171_RS19690 or ECB171_RS16355

89. 3-hydroxyadipyl-CoA dehydrogenase (NADH), EC 1.1.1.35
   (3S)-3-Hydroxyadipyl-CoA + NAD+ -> H+ + NADH + 3-Oxoadipyl-CoA  (cytosol)
   Genes: ((ECB171_RS16355 or ECB171_RS19690) and unknown gene) or (ECB171_RS19690 or ECB171_RS16355)

90. beta-ketoacyl-ACP synthase, EC 2.3.1.41
   Acetyl-ACP + H+ + Malonyl-[acyl-carrier protein] -> acyl carrier protein + Acetoacetyl-ACP + CO2  (cytosol)
   Genes: ECB171_RS16295 or WP_000656022.1

91. 3-oxoacyl-[acyl-carrier-protein] reductase (n-C4:0), EC 1.1.1.100
   Acetoacetyl-ACP + H+ + NADPH <-> (3R)-3-Hydroxyacyl-[acyl-carrier protein] + NADP+  (cytosol)
   Genes: ECB171_RS05700 or WP_000656022.1

92. 3-hydroxyacyl-[acyl-carrier-protein] dehydratase (n-C4:0), EC 4.2.1.59
   (3R)-3-Hydroxyacyl-[acyl-carrier protein] -> But-2-enoyl-[acyl-carrier protein] + H2O  (cytosol)

93. enoyl-[acyl-carrier-protein] reductase (NADH) (n-C4:0), EC 1.3.1.9
   But-2-enoyl-[acyl-carrier protein] + H+ + NADH -> Butyryl-ACP (n-C4:0ACP) + NAD+  (cytosol)
   Genes: ECB171_RS01180 or WP_000656022.1

94. 3-oxoacyl-[acyl-carrier-protein] synthase (n-C6:0), EC 2.3.1.41
   Butyryl-ACP (n-C4:0ACP) + H+ + Malonyl-[acyl-carrier protein] -> 3-Oxohexanoyl-[acyl-carrier protein] + acyl carrier protein + CO2  (cytosol)
   Genes: ECB171_RS16295 or WP_000656022.1

95. 3-oxoacyl-[acyl-carrier-protein] reductase (n-C6:0), EC 1.1.1.100
   3-Oxohexanoyl-[acyl-carrier protein] + H+ + NADPH <-> (R)-3-Hydroxyhexanoyl-[acyl-carrier protein] + NADP+  (cytosol)
   Genes: ECB171_RS05700 or WP_000656022.1

96. 3-hydroxyacyl-[acyl-carrier-protein] dehydratase (n-C6:0), EC 4.2.1.59
   (R)-3-Hydroxyhexanoyl-[acyl-carrier protein] -> H2O + trans-Hex-2-enoyl-[acyl-carrier protein]  (cytosol)
   Genes: WP_000656022.1

97. enoyl-[acyl-carrier-protein] reductase (NADH) (n-C6:0), EC 1.3.1.9
   H+ + NADH + trans-Hex-2-enoyl-[acyl-carrier protein] -> Hexanoyl-ACP (n-C6:0ACP) + NAD+  (cytosol)
   Genes: ECB171_RS01180 or WP_000656022.1

98. 3-oxoacyl-[acyl-carrier-protein] synthase (n-C8:0), EC 2.3.1.41
   H+ + Hexanoyl-ACP (n-C6:0ACP) + Malonyl-[acyl-carrier protein] -> 3-Oxooctanoyl-[acyl-carrier protein] + acyl carrier protein + CO2  (cytosol)
   Genes: ECB171_RS16295 or WP_000656022.1

99. 3-oxoacyl-[acyl-carrier-protein] reductase (n-C8:0), EC 1.1.1.100
   3-Oxooctanoyl-[acyl-carrier protein] + H+ + NADPH <-> (R)-3-Hydroxyoctanoyl-[acyl-carrier protein] + NADP+  (cytosol)
   Genes: ECB171_RS05700 or WP_000656022.1

100. 3-hydroxyacyl-[acyl-carrier-protein] dehydratase (n-C8:0), EC 4.2.1.59
   (R)-3-Hydroxyoctanoyl-[acyl-carrier protein] -> H2O + trans-Oct-2-enoyl-[acyl-carrier protein]  (cytosol)
   Genes: WP_000656022.1

101. enoyl-[acyl-carrier-protein] reductase (NADH) (n-C8:0), EC 1.3.1.9
   H+ + NADH + trans-Oct-2-enoyl-[acyl-carrier protein] -> NAD+ + Octanoyl-ACP (n-C8:0ACP)  (cytosol)
   Genes: ECB171_RS01180 or WP_000656022.1

102. 3-oxoacyl-[acyl-carrier-protein] synthase (n-C10:0), EC 2.3.1.41
   H+ + Malonyl-[acyl-carrier protein] + Octanoyl-ACP (n-C8:0ACP) -> 3-Oxodecanoyl-[acyl-carrier protein] + acyl carrier protein + CO2  (cytosol)
   Genes: ECB171_RS16295 or WP_000656022.1

103. 3-oxoacyl-[acyl-carrier-protein] reductase (n-C10:0), EC 1.1.1.100
   3-Oxodecanoyl-[acyl-carrier protein] + H+ + NADPH <-> (R)-3-Hydroxydecanoyl-[acyl-carrier protein] + NADP+  (cytosol)
   Genes: ECB171_RS05700 or WP_000656022.1

104. 3-hydroxyacyl-[acyl-carrier-protein] dehydratase (n-C10:0), EC 4.2.1.59
   (R)-3-Hydroxydecanoyl-[acyl-carrier protein] -> H2O + trans-Dec-2-enoyl-[acyl-carrier protein]  (cytosol)
   Genes: WP_000656022.1

105. enoyl-[acyl-carrier-protein] reductase (NADH) (n-C10:0), EC 1.3.1.9
   H+ + NADH + trans-Dec-2-enoyl-[acyl-carrier protein] -> Decanoyl-ACP (n-C10:0ACP) + NAD+  (cytosol)
   Genes: ECB171_RS01180 or WP_000656022.1

106. 3-oxoacyl-[acyl-carrier-protein] synthase (n-C12:0), EC 2.3.1.41
   Decanoyl-ACP (n-C10:0ACP) + H+ + Malonyl-[acyl-carrier protein] -> 3-Oxododecanoyl-[acyl-carrier protein] + acyl carrier protein + CO2  (cytosol)
   Genes: ECB171_RS16295 or WP_000656022.1

107. 3-oxoacyl-[acyl-carrier-protein] reductase (n-C12:0), EC 1.1.1.100
   3-Oxododecanoyl-[acyl-carrier protein] + H+ + NADPH <-> (R)-3-Hydroxydodecanoyl-[acyl-carrier protein] + NADP+  (cytosol)
   Genes: ECB171_RS05700 or WP_000656022.1

108. 3-hydroxyacyl-[acyl-carrier-protein] dehydratase (n-C12:0), EC 4.2.1.59
   (R)-3-Hydroxydodecanoyl-[acyl-carrier protein] -> H2O + trans-Dodec-2-enoyl-[acyl-carrier protein]  (cytosol)
   Genes: WP_000656022.1

109. enoyl-[acyl-carrier-protein] reductase (NADH) (n-C12:0), EC 1.3.1.9
   H+ + NADH + trans-Dodec-2-enoyl-[acyl-carrier protein] -> Dodecanoyl-ACP (n-C12:0ACP) + NAD+  (cytosol)
   Genes: ECB171_RS01180 or WP_000656022.1

110. 3-oxoacyl-[acyl-carrier-protein] synthase (n-C14:0), EC 2.3.1.41
   Dodecanoyl-ACP (n-C12:0ACP) + H+ + Malonyl-[acyl-carrier protein] -> 3-Oxotetradecanoyl-[acyl-carrier protein] + acyl carrier protein + CO2  (cytosol)
   Genes: ECB171_RS16295 or WP_000656022.1

111. 3-oxoacyl-[acyl-carrier-protein] reductase (n-C14:0), EC 1.1.1.100
   3-Oxotetradecanoyl-[acyl-carrier protein] + H+ + NADPH <-> (R)-3-Hydroxytetradecanoyl-[acyl-carrier protein] + NADP+  (cytosol)
   Genes: ECB171_RS05700 or WP_000656022.1

112. 3-hydroxyacyl-[acyl-carrier-protein] dehydratase (n-C14:0), EC 4.2.1.59
   (R)-3-Hydroxytetradecanoyl-[acyl-carrier protein] -> H2O + trans-Tetradec-2-enoyl-[acyl-carrier protein]  (cytosol)
   Genes: WP_000656022.1

113. enoyl-[acyl-carrier-protein] reductase (NADH) (n-C14:0), EC 1.3.1.9
   H+ + NADH + trans-Tetradec-2-enoyl-[acyl-carrier protein] -> Myristoyl-ACP (n-C14:0ACP) + NAD+  (cytosol)
   Genes: ECB171_RS01180 or WP_000656022.1

114. 3-oxoacyl-[acyl-carrier-protein] synthase (n-C16:0), EC 2.3.1.41
   H+ + Malonyl-[acyl-carrier protein] + Myristoyl-ACP (n-C14:0ACP) -> 3-Oxohexadecanoyl-[acyl-carrier protein] + acyl carrier protein + CO2  (cytosol)
   Genes: ECB171_RS16295 or WP_000656022.1

115. 3-oxoacyl-[acyl-carrier-protein] reductase (n-C16:0), EC 1.1.1.100
   3-Oxohexadecanoyl-[acyl-carrier protein] + H+ + NADPH <-> R-3-hydroxypalmitoyl-[acyl-carrier protein] + NADP+  (cytosol)
   Genes: ECB171_RS05700 or WP_000656022.1

116. 3-hydroxyacyl-[acyl-carrier-protein] dehydratase (n-C16:0), EC 4.2.1.59
   R-3-hydroxypalmitoyl-[acyl-carrier protein] -> H2O + trans-Hexadec-2-enoyl-[acyl-carrier protein]  (cytosol)
   Genes: WP_000656022.1

117. enoyl-[acyl-carrier-protein] reductase (NADH) (n-C16:0), EC 1.3.1.9
   H+ + NADH + trans-Hexadec-2-enoyl-[acyl-carrier protein] -> NAD+ + Palmitoyl-ACP (n-C16:0ACP)  (cytosol)
   Genes: ECB171_RS01180 or WP_000656022.1

118. 3-oxoacyl-[acyl-carrier-protein] synthase (n-C18:0), EC 2.3.1.41
   H+ + Malonyl-[acyl-carrier protein] + Palmitoyl-ACP (n-C16:0ACP) -> 3-Oxooctadecanoyl-[acyl-carrier protein] + acyl carrier protein + CO2  (cytosol)

119. 3-oxoacyl-[acyl-carrier-protein] reductase (n-C18:0), EC 1.1.1.100
   3-Oxooctadecanoyl-[acyl-carrier protein] + H+ + NADPH <-> (R)-3-Hydroxyoctadecanoyl-[acyl-carrier protein] + NADP+  (cytosol)
   Genes: ECB171_RS05700

120. 3-hydroxyacyl-[acyl-carrier-protein] dehydratase (n-C18:0), EC 4.2.1.59
   (R)-3-Hydroxyoctadecanoyl-[acyl-carrier protein] -> H2O + trans-octadec-2-enoyl-[acyl-carrier protein]  (cytosol)

121. enoyl-[acyl-carrier-protein] reductase (NADH) (n-C18:0), EC 1.3.1.9
   H+ + NADH + trans-octadec-2-enoyl-[acyl-carrier protein] -> NAD+ + Octadecanoyl-ACP (n-C18:0ACP)  (cytosol)
   Genes: ECB171_RS01180

122. Palmitoyl Coenzyme A Hydrolase
   docosanoylcoa + H2O <-> CoA + Behenic acid + H+  (cytosol)
   Genes: ECB171_RS26210 or ECB171_RS08220

123. Palmitoyl Coenzyme A Hydrolase, EC 3.1.2.2
   H2O + tetracosanoyl-CoA (n-C24:0CoA) <-> CoA + H+ + lignocerate  (cytosol)
   Genes: ECB171_RS26210 or ECB171_RS08220

124. RE3237
   H2O + nervonyl coenzyme A <-> CoA + H+ + nervonate  (cytosol)
   Genes: ECB171_RS08220 or ECB171_RS26210

125. RE3238
   11-cis-eicosenoyl-CoA + H2O <-> Eicosenoic acid + CoA + H+  (cytosol)
   Genes: ECB171_RS08220 or ECB171_RS26210

126. RE3239
   cis-13-docosenoyl-CoA + H2O <-> CoA + docosenoic acid (C22:1) + H+  (cytosol)
   Genes: ECB171_RS26210 or ECB171_RS08220

Subsystem: Fatty acid synthesis